Nitrotoluene degradation in Escherichia coli LF82
Subsystem of Path2Models BMID000000142365, a genome-scale metabolic model of Escherichia coli LF82. It holds 4 reactions and 7 genes.
The model assigns no subsystems; reactions are grouped by the KEGG pathway of their KEGG reaction, so a group may be only a fragment of its pathway. Arrows are two-way because the pipeline did not curate directions.

- 2,4-Diamino-6-nitrotoluene ⇌ 2,4-Diamino-6-hydroxylaminotoluene in the intracellular. R08034 (EC 1.12.7.2, 1.12.99.6, 1.2.7.1, 1.2.7.4, 1.2.99.2, 2.1.1.245), encoded by LF82_1049 or LF82_1050 or LF82_1057 or LF82_1062. KEGG R08034.
- H2O + 2-hydroxylamino-4,6-dinitrotoluene + 2 NAD(+) ⇌ 2 H(+) + 2 NADH(2-) + 2,4,6-trinitrotoluene in the intracellular. R08042 (EC 1.-.-.-), encoded by LF82_1476 or LF82_1482 or LF82_1483. KEGG R08042.
- 2 H(+) + 2 NADH(2-) + 2,4,6-trinitrotoluene ⇌ 4-hydroxylamino-2,6-dinitrotoluene + H2O + 2 NAD(+) in the intracellular. R08017 (EC 1.-.-.-), encoded by LF82_1476 or LF82_1482 or LF82_1483. KEGG R08017.
- 2 H(+) + 2,4,6-trinitrotoluene + 2 NADPH ⇌ 4-hydroxylamino-2,6-dinitrotoluene + H2O + 2 NADP(+) in the intracellular. R08014 (EC 1.-.-.-, 1.7.1.-), encoded by LF82_1476 or LF82_1482 or LF82_1483. KEGG R08014.